Exchange and demand reactions in Lactiplantibacillus plantarum
Subsystem of Lactobacillus plantarum strain RI-408 (Tjmoutinho/Lactobacillus), a genome-scale metabolic model of Lactiplantibacillus plantarum. It holds 97 reactions.

Boundary reactions, extracellular, both ways: H+; L-methionine R-oxide; Pb; Glycine; L-alanylglycine; ala-L-Thr-L; ala-L-glu-L; Salicin; Cd2+; GLUM; D-Fructose; Glycerol-3-phosphate; H2O; L-Glutamate; Na+; Cu2+; D-Mannitol; Cys-Gly; GLCN; NH3; Fe2+; Maltose; Glycerol; Gly-Met; Phosphate; L-Methionine; Choline sulfate; Zn2+; Choline; ala-L-asp-L; Sucrose; Dulcose; Gly-Phe; D-Serine; L-Serine; Xylose; D-Methionine; N-Acetyl-D-glucosamine; Butyro-betaine; Gly-Cys; Ursin; XAN; Gly-Gln; Allantoin; Riboflavin; Sorbitol; D-Alanine; L-Malate; 2-Oxoglutarate; Cytosine; Mg; D-Mannose; Thiamin; L-Lactate; L-Lysine; BET; Gly-Tyr; fe3; Mn2+; Co2+; ARSENOBETAINE; L-Methionine S-oxide; Hg2+; Ala-Leu; gly-asp-L; D-Glucose; TRHL; D-Ribose; HYXN; crotonobetaine; gly-pro-L; Gly-Leu; BIOT; O2; gly-glu-L; Ala-Gln; Uracil; L-Glutamine; met-L-ala-L; gly-asn-L; K+; Ala-His; CELB; CO2; Spermidine; Ca2+; Sulfate; ocdca; Cl-; L-Isoleucine; Lanosterol; Menaquinone 7; PAN; Heme; L-Valine; Folate.

Boundary reactions, cytosol, both ways: Biomass.